Path2Models BMID000000140693: Fatty acid degradation
Organism: Roseiflexus sp. (strain RS-1)
26 reactions and 34 genes.
The model assigns no subsystems; reactions are grouped by the KEGG pathway of their KEGG reaction, so a group may be only a fragment of its pathway. Arrows are two-way because the pipeline did not curate directions.

1. Butanoyl-CoA:oxygen 2-oxidoreductase, EC 1.3.3.6, 1.3.8.1, 1.3.8.7, 1.3.99.-, 1.3.99.2, 1.3.99.3
   H(+) + crotonoyl-CoA(4-) + FADH2 ⇌ H(+) + butanoyl-CoA + FAD  (intracellular)
   Genes: RoseRS_2971
   KEGG R01175

2. butanoyl-CoA:acetyl-CoA C-butanoyltransferase, EC 2.3.1.155, 2.3.1.16, 2.3.1.9
   CoA + 3-oxohexanoyl-CoA ⇌ acetyl-CoA(4-) + butanoyl-CoA  (intracellular)
   Genes: RoseRS_0429 or RoseRS_2545 or RoseRS_3911 or RoseRS_4348 or RoseRS_2969
   KEGG R01177

3. Hexanoyl-CoA:acetyl-CoA C-acyltransferase, EC 2.3.1.155, 2.3.1.16, 2.3.1.9
   CoA + 3-oxooctanoyl-CoA ⇌ acetyl-CoA(4-) + hexanoyl-CoA  (intracellular)
   Genes: RoseRS_2969
   KEGG R04747

4. Octanoyl-CoA:acetyl-CoA C-acyltransferase, EC 2.3.1.155, 2.3.1.16, 2.3.1.9
   CoA + 3-oxodecanoyl-CoA ⇌ acetyl-CoA(4-) + octanoyl-CoA(4-)  (intracellular)
   Genes: RoseRS_2969
   KEGG R03778

5. Decanoyl-CoA:acetyl-CoA C-acyltransferase, EC 2.3.1.155, 2.3.1.16, 2.3.1.9
   CoA + 3-oxolauroyl-CoA ⇌ acetyl-CoA(4-) + decanoyl-CoA  (intracellular)
   Genes: RoseRS_2969
   KEGG R04742

6. Lauroyl-CoA:acetyl-CoA C-acyltransferase, EC 2.3.1.155, 2.3.1.16, 2.3.1.9
   CoA + 3-oxotetradecanoyl-CoA ⇌ acetyl-CoA(4-) + lauroyl-CoA(4-)  (intracellular)
   Genes: RoseRS_2969
   KEGG R03858

7. myristoyl-CoA:acetylCoA C-myristoyltransferase, EC 2.3.1.155, 2.3.1.16, 2.3.1.9
   CoA + 3-oxopalmitoyl-CoA(4-) ⇌ acetyl-CoA(4-) + myristoyl-CoA(4-)  (intracellular)
   Genes: RoseRS_2969
   KEGG R03991

8. Acetyl-CoA:acetyl-CoA C-acetyltransferase, EC 2.3.1.16, 2.3.1.9
   CoA + acetoacetyl-CoA(4-) ⇌ 2 acetyl-CoA(4-)  (intracellular)
   Genes: RoseRS_0429 or RoseRS_2545 or RoseRS_3911 or RoseRS_4348
   KEGG R00238

9. Tetradecanoyl-CoA:(acceptor) 2,3-oxidoreductase, EC 1.3.3.6, 1.3.8.7, 1.3.8.8, 1.3.8.9, 1.3.99.-, 1.3.99.13, 1.3.99.3
   H(+) + myristoyl-CoA(4-) + FAD ⇌ H(+) + FADH2 + trans-tetradec-2-enoyl-CoA  (intracellular)
   Genes: RoseRS_2971 or RoseRS_2850
   KEGG R03990

10. Lauroyl-CoA:(acceptor) 2,3-oxidoreductase, EC 1.3.3.6, 1.3.8.7, 1.3.8.8, 1.3.99.-, 1.3.99.13, 1.3.99.3
   H(+) + lauroyl-CoA(4-) + FAD ⇌ H(+) + FADH2 + trans-dodec-2-enoyl-CoA(4-)  (intracellular)
   Genes: RoseRS_2971 or RoseRS_2850
   KEGG R03857

11. Decanoyl-CoA:(acceptor) 2,3-oxidoreductase, EC 1.3.3.6, 1.3.8.7, 1.3.8.8, 1.3.99.-, 1.3.99.13, 1.3.99.3
   H(+) + FADH2 + trans-dec-2-enoyl-CoA ⇌ H(+) + decanoyl-CoA + FAD  (intracellular)
   Genes: RoseRS_2971 or RoseRS_2850
   KEGG R04754

12. Octanoyl-CoA:oxygen 2-oxidoreductase, EC 1.3.3.6, 1.3.8.7, 1.3.8.8, 1.3.99.-, 1.3.99.13, 1.3.99.3
   H(+) + octanoyl-CoA(4-) + FAD ⇌ H(+) + FADH2 + trans-oct-2-enoyl-CoA  (intracellular)
   Genes: RoseRS_2971 or RoseRS_2850
   KEGG R03777

13. Hexanoyl-CoA:(acceptor) 2,3-oxidoreductase, EC 1.3.3.6, 1.3.8.1, 1.3.8.7, 1.3.8.8, 1.3.99.-, 1.3.99.13, 1.3.99.2, 1.3.99.3
   H(+) + FADH2 + trans-hex-2-enoyl-CoA ⇌ H(+) + hexanoyl-CoA + FAD  (intracellular)
   Genes: RoseRS_2971 or RoseRS_2850
   KEGG R04751

14. Palmitoyl-CoA:oxygen 2-oxidoreductase, EC 1.3.3.6, 1.3.8.7, 1.3.8.8, 1.3.8.9, 1.3.99.-, 1.3.99.13, 1.3.99.3
   H(+) + palmitoyl-CoA + FAD ⇌ H(+) + FADH2 + (E)-hexadec-2-enoyl-CoA  (intracellular)
   Genes: RoseRS_2971 or RoseRS_2850
   KEGG R01279

15. Palmitate:CoA ligase (AMP-forming), EC 6.2.1.12, 6.2.1.3
   diphosphate(3-) + AMP + palmitoyl-CoA ⇌ palmitate + CoA + ATP  (intracellular)
   Genes: RoseRS_0623 or RoseRS_1007 or RoseRS_2084 or RoseRS_2094
   KEGG R01280

16. (S)-3-Hydroxybutanoyl-CoA hydro-lyase, EC 4.2.1.-, 4.2.1.116, 4.2.1.17, 4.2.1.55
   H2O + crotonoyl-CoA(4-) ⇌ (S)-3-hydroxybutanoyl-CoA(4-)  (intracellular)
   Genes: RoseRS_2302 or MetaCyc_GH5Z_2336_MONOMER or MetaCyc_GH5Z_3874_MONOMER or MetaCyc_GH5Z_4312_MONOMER
   KEGG R03026

17. (S)-3-Hydroxybutanoyl-CoA:NAD+ oxidoreductase, EC 1.1.1.157, 1.1.1.211, 1.1.1.35
   H(+) + NADH(2-) + acetoacetyl-CoA(4-) ⇌ (S)-3-hydroxybutanoyl-CoA(4-) + NAD(+)  (intracellular)
   Genes: RoseRS_2970
   KEGG R01975

18. (S)-hydroxyhexanoyl-CoA:NAD+ oxidoreductase, EC 1.1.1.211, 1.1.1.35
   H(+) + NADH(2-) + 3-oxohexanoyl-CoA ⇌ (S)-3-hydroxyhexanoyl-CoA + NAD(+)  (intracellular)
   Genes: RoseRS_2970
   KEGG R04748

19. (S)-hydroxyoctanoyl-CoA:NAD+ oxidoreductase, EC 1.1.1.211, 1.1.1.35
   H(+) + NADH(2-) + 3-oxooctanoyl-CoA ⇌ (S)-3-hydroxyoctanoyl-CoA + NAD(+)  (intracellular)
   Genes: RoseRS_2970
   KEGG R04745

20. (S)-hydroxydecanoyl-CoA:NAD+ oxidoreductase, EC 1.1.1.211, 1.1.1.35
   H(+) + NADH(2-) + 3-oxodecanoyl-CoA ⇌ (S)-3-hydroxydecanoyl-CoA + NAD(+)  (intracellular)
   Genes: RoseRS_2970
   KEGG R04743

21. (S)-Hydroxydecanoyl-CoA hydro-lyase, EC 4.2.1.17, 4.2.1.74
   H2O + trans-dec-2-enoyl-CoA ⇌ (S)-3-hydroxydecanoyl-CoA  (intracellular)
   Genes: MetaCyc_GH5Z_2336_MONOMER or MetaCyc_GH5Z_3874_MONOMER or MetaCyc_GH5Z_4312_MONOMER
   KEGG R04744

22. (S)-3-hydroxydodecanoyl-CoA:NAD+ oxidoreductase, EC 1.1.1.211, 1.1.1.35
   H(+) + NADH(2-) + 3-oxolauroyl-CoA ⇌ (S)-3-hydroxylauroyl-CoA + NAD(+)  (intracellular)
   Genes: RoseRS_2970
   KEGG R04741

23. primary_alcohol:NAD+ oxidoreductase, EC 1.1.1.1, 1.1.1.71
   H(+) + NADH(2-) + aldehyde ⇌ NAD(+) + a primary alcohol  (intracellular)
   Genes: RoseRS_0752 or RoseRS_3921 or MetaCyc_GH5Z_758_MONOMER or MetaCyc_GH5Z_1506_MONOMER or MetaCyc_GH5Z_2672_MONOMER or MetaCyc_GH5Z_3243_MONOMER or MetaCyc_GH5Z_3303_MONOMER or MetaCyc_GH5Z_3794_MONOMER or MetaCyc_GH5Z_3971_MONOMER or MetaCyc_GH5Z_4507_MONOMER
   KEGG R00623, R07326

24. (S)-3-Hydroxytetradecanoyl-CoA:NAD+ oxidoreductase, EC 1.1.1.211, 1.1.1.35
   H(+) + NADH(2-) + 3-oxotetradecanoyl-CoA ⇌ (S)-3-hydroxytetradecanoyl-CoA + NAD(+)  (intracellular)
   Genes: RoseRS_2970
   KEGG R04739

25. Aldehyde:NAD+ oxidoreductase, EC 1.2.1.3, 1.2.1.5
   H2O + aldehyde + NAD(+) ⇌ 2 H(+) + NADH(2-) + fatty acid anion  (intracellular)
   Genes: RoseRS_0265 or RoseRS_0829 or MetaCyc_GH5Z_840_MONOMER or MetaCyc_GH5Z_2613_MONOMER or MetaCyc_GH5Z_3242_MONOMER or MetaCyc_GH5Z_3534_MONOMER or MetaCyc_GH5Z_4245_MONOMER or MetaCyc_GH5Z_267_MONOMER
   KEGG R00538, R00631

26. (S)-3-Hydroxyhexadecanoyl-CoA:NAD+ oxidoreductase, EC 1.1.1.211, 1.1.1.35
   H(+) + NADH(2-) + 3-oxopalmitoyl-CoA(4-) ⇌ NAD(+) + (S)-3-hydroxypalmitoyl-CoA  (intracellular)
   Genes: RoseRS_2970
   KEGG R04737

Genes: RoseRS_2970, RoseRS_2971, RoseRS_0429, RoseRS_2545, RoseRS_3911, RoseRS_4348, RoseRS_2969, RoseRS_2850, RoseRS_0752, RoseRS_3921, MetaCyc_GH5Z_758_MONOMER, MetaCyc_GH5Z_1506_MONOMER, MetaCyc_GH5Z_2672_MONOMER, MetaCyc_GH5Z_3243_MONOMER, MetaCyc_GH5Z_3303_MONOMER, MetaCyc_GH5Z_3794_MONOMER, MetaCyc_GH5Z_3971_MONOMER, MetaCyc_GH5Z_4507_MONOMER, RoseRS_0265, RoseRS_0829, MetaCyc_GH5Z_840_MONOMER, MetaCyc_GH5Z_2613_MONOMER, MetaCyc_GH5Z_3242_MONOMER, MetaCyc_GH5Z_3534_MONOMER, MetaCyc_GH5Z_4245_MONOMER, MetaCyc_GH5Z_267_MONOMER, RoseRS_0623, RoseRS_1007, RoseRS_2084, RoseRS_2094, RoseRS_2302, MetaCyc_GH5Z_2336_MONOMER, MetaCyc_GH5Z_3874_MONOMER, MetaCyc_GH5Z_4312_MONOMER